# D-Amino acid metabolism - Xylella fastidiosa Hib4
KEGG pathway xfh00470
Organism: Xylella fastidiosa Hib4 (Prokaryotes > Bacteria > other Gammaproteobacteria > Xylella)
Projected from a reference pathway through KEGG orthologs, so not all of it need apply to this organism.
Class: Metabolism > Metabolism of other amino acids

## Reactions
* L-Alanine <=> D-Alanine (R00401, EC 5.1.1.1). Catalysed by alanine racemase: alr (XFHB_11075).
* D-Alanine => D-Alanyl-D-alanine. ATP + 2 D-Alanine <=> ADP + Orthophosphate + D-Alanyl-D-alanine (R01150, EC 6.3.2.4). Catalysed by D-alanine-D-alanine ligase: XFHB_11275.
* D-Phenylalanine => Phenylpyruvate. D-Phenylalanine + H2O + Quinone <=> Phenylpyruvate + Ammonia + Hydroquinone (R01374, EC 1.4.5.1). Catalysed by D-amino-acid dehydrogenase: XFHB_11080.
* LL-2,6-Diaminoheptanedioate <=> meso-2,6-Diaminoheptanedioate (R02735, EC 5.1.1.7). Catalysed by diaminopimelate epimerase: XFHB_04270.
* meso-2,6-Diaminoheptanedioate => L-Lysine. meso-2,6-Diaminoheptanedioate <=> L-Lysine + CO2 (R00451, EC 4.1.1.20). Catalysed by bifunctional diaminopimelate decarboxylase / aspartate kinase: XFHB_09990.
